AGORA2 Bacteroides fragilis CL03T12C07: ROS detoxification
Organism: Bacteroides fragilis CL03T12C07
3 reactions and 9 genes.

reaction | equation | compartment | EC | gene rule | PMID
Superoxide Dismutase | 2 H+ + 2 superoxide → Hydrogen peroxide + O2 | cytosol | 1.15.1.1 | HMPREF1067_RS04565 | -
hydrogen peroxide reductase (thioredoxin) | Hydrogen peroxide + Reduced thioredoxin → 2 H2O + Oxidized thioredoxin | cytosol | 1.11.1.7 | WP_004326349.1 or HMPREF1067_RS12530 or HMPREF1067_RS01965 or HMPREF1067_RS03915 or HMPREF1067_RS05805 or HMPREF1067_RS15170 | -
Hydrogen-Peroxide:Hydrogen-Peroxide Oxidoreductase Ec:1.11.1.6 | 2 Hydrogen peroxide → 2 H2O + O2 | cytosol | 1.11.1.6 | (HMPREF1067_RS01590 or WP_005785885.1) or (WP_005785885.1 or HMPREF1067_RS01590) | -

Genes: HMPREF1067_RS04565, WP_004326349.1, HMPREF1067_RS12530, HMPREF1067_RS01965, HMPREF1067_RS03915, HMPREF1067_RS05805, HMPREF1067_RS15170, HMPREF1067_RS01590, WP_005785885.1